Cardiolipin Biosynthesis CL(13:0/13:0/a-15:0/19:0) (SMP0303273)

Organism: Mus musculus
Category: Metabolite Pathway / Metabolic

Description:
Cardiolipin (CL) is an important component of the inner mitochondrial membrane where it constitutes about 20% of the total lipid composition. It is essential for the optimal function of numerous enzymes that are involved in mitochondrial energy metabolism (Wikipedia). Cardiolipin biosynthesis occurs mainly in the mitochondria, but there also exists an alternative synthesis route for CDP-diacylglycerol that takes place in the endoplasmic reticulum. This second route may supplement this pathway. All membrane-localized enzymes are coloured dark green in the image. First, dihydroxyacetone phosphate (or glycerone phosphate) from glycolysis is used by the cytosolic enzyme glycerol-3-phosphate dehydrogenase [NAD(+)] to synthesize sn-glycerol 3-phosphate. Second, the mitochondrial outer membrane enzyme glycerol-3-phosphate acyltransferase esterifies an acyl-group to the sn-1 position of sn-glycerol 3-phosphate to form 1-acyl-sn-glycerol 3-phosphate (lysophosphatidic acid or LPA). Third, the enzyme 1-acyl-sn-glycerol-3-phosphate acyltransferase converts LPA into phosphatidic acid (PA or 1,2-diacyl-sn-glycerol 3-phosphate) by esterifying an acyl-group to the sn-2 position of the glycerol backbone. PA is then transferred to the inner mitochondrial membrane to continue cardiolipin synthesis. Fourth, magnesium-dependent phosphatidate cytidylyltransferase catalyzes the conversion of PA into CDP-diacylglycerol. Fifth, CDP-diacylglycerol--glycerol-3-phosphate 3-phosphatidyltransferase synthesizes phosphatidylglycerophosphate (PGP). Sixth, phosphatidylglycerophosphatase and protein-tyrosine phosphatase dephosphorylates PGP to form phosphatidylglycerol (PG). Last, cardiolipin synthase catalyzes the synthesis of cardiolipin by transferring a phosphatidyl group from a second CDP-diacylglycerol to PG. It requires a divalent metal cation cofactor.

References:
PMID 3027100, PMID 3755721, PMID 3015943, PMID 1721057, PMID 16682971, PMID 16141072